A KEGG organism pathway
Organism: Burkholderia ambifaria MC40-6 (Prokaryotes > Bacteria > Betaproteobacteria > Burkholderia)
Derived from the reference map by orthology, which does not show that the pathway is active here.

Reactions
  UDP-glucose => UDP-glucuronate. UDP-glucose + H2O + 2 NAD+ <=> UDP-glucuronate + 2 NADH + 2 H+ (R00286, EC 1.1.1.22). Catalysed by UDPglucose 6-dehydrogenase: BamMC406_0931, BamMC406_3724.
  L-Galactose => L-Galactono-1,4-lactone. L-Galactose + NAD+ <=> L-Galactono-1,4-lactone + NADH + H+ (R07675, EC 1.1.1.122). Catalysed by D-threo-aldose 1-dehydrogenase: BamMC406_5300, BamMC406_1251.
  D-Glucuronolactone <=> D-Glucarate. D-Glucuronolactone + NAD+ + 2 H2O <=> D-Glucarate + NADH + H+ (R02957, EC 1.2.1.3). Catalysed by aldehyde dehydrogenase (NAD+): BamMC406_2328, BamMC406_3376, BamMC406_1677, BamMC406_4653, BamMC406_5858, BamMC406_6066, BamMC406_5628.
  D-Glucarate <=> 5-Dehydro-4-deoxy-D-glucarate. D-Glucarate <=> 5-Dehydro-4-deoxy-D-glucarate + H2O (R02752, EC 4.2.1.40). Catalysed by glucarate dehydratase: BamMC406_1045, BamMC406_0224.
  5-Dehydro-4-deoxy-D-glucarate <=> 2,5-Dioxopentanoate. 5-Dehydro-4-deoxy-D-glucarate <=> 2,5-Dioxopentanoate + H2O + CO2 (R02279, EC 4.2.1.41). Catalysed by 5-dehydro-4-deoxyglucarate dehydratase: BamMC406_5204.
  2,5-Dioxopentanoate <=> 2-Oxoglutarate. 2,5-Dioxopentanoate + NADP+ + H2O <=> 2-Oxoglutarate + NADPH + H+ (R00264, EC 1.2.1.26, 1.2.1.3). Catalysed by aldehyde dehydrogenase (NAD+): BamMC406_2328, BamMC406_3376, BamMC406_1677, BamMC406_4653, BamMC406_5858, BamMC406_6066, BamMC406_5628; 2,5-dioxopentanoate dehydrogenase: BamMC406_4029, BamMC406_5206.
  5-Dehydro-4-deoxy-D-glucarate <=> 2-Hydroxy-3-oxopropanoate + Pyruvate. 5-Dehydro-4-deoxy-D-glucarate <=> Pyruvate + 2-Hydroxy-3-oxopropanoate (R02754, EC 4.1.2.20). Catalysed by 2-dehydro-3-deoxyglucarate aldolase: BamMC406_3054.
  2-Hydroxy-3-oxopropanoate + Pyruvate <=> 2-Dehydro-3-deoxy-D-glucarate (R03277, EC 4.1.2.20). Catalysed by 2-dehydro-3-deoxyglucarate aldolase: BamMC406_3054.
  D-Glucarate <=> 2-Dehydro-3-deoxy-D-glucarate. D-Glucarate <=> 2-Dehydro-3-deoxy-D-glucarate + H2O (R08056, EC 4.2.1.40). Catalysed by glucarate dehydratase: BamMC406_1045, BamMC406_0224.
  L-Lyxonate => 2-Dehydro-3-deoxy-L-arabinonate. L-Lyxonate <=> 2-Dehydro-3-deoxy-L-arabinonate + H2O (R12761, EC 4.2.1.176). Catalysed by L-lyxonate dehydratase: BamMC406_3211.
  2-Dehydro-3-deoxy-L-arabinonate <=> 2,5-Dioxopentanoate. 2-Dehydro-3-deoxy-L-arabinonate <=> 2,5-Dioxopentanoate + H2O (R02278, EC 4.2.1.43). Catalysed by 2-keto-3-deoxy-L-arabinonate dehydratase: BamMC406_5478, BamMC406_3210.
  D-Galacturonate => D-Galactaro-1,5-lactone. D-Galacturonate + NAD+ <=> D-Galactaro-1,5-lactone + NADH + H+ (R10841, EC 1.1.1.203). Catalysed by uronate dehydrogenase: BamMC406_3402.
  L-Arabinose <=> L-Arabinono-1,4-lactone. L-Arabinose + NAD+ <=> L-Arabinono-1,4-lactone + NADH + H+ (R01757, EC 1.1.1.376). Catalysed by L-arabinose 1-dehydrogenase: BamMC406_5477.
  L-Arabinono-1,4-lactone <=> L-Arabinonate. L-Arabinono-1,4-lactone + H2O <=> L-Arabinonate (R02526, EC 3.1.1.15). Catalysed by L-arabinonolactonase: BamMC406_5473.
  L-Arabinonate <=> 2-Dehydro-3-deoxy-L-arabinonate. L-Arabinonate <=> 2-Dehydro-3-deoxy-L-arabinonate + H2O (R02522, EC 4.2.1.25). Catalysed by L-arabonate dehydrase: BamMC406_5480.
  D-Galactarate <=> 5-Dehydro-4-deoxy-D-glucarate. D-Galactarate <=> 5-Dehydro-4-deoxy-D-glucarate + H2O (R05608, EC 4.2.1.42). Catalysed by galactarate dehydratase: BamMC406_5203.
  L-Arabinose <=> L-Arabinono-1,4-lactone. L-Arabinose + NADP+ <=> L-Arabinono-1,4-lactone + NADPH + H+ (R10787, EC 1.1.1.376). Catalysed by L-arabinose 1-dehydrogenase: BamMC406_5477.

This pathway is Ascorbate and aldarate metabolism - Burkholderia ambifaria MC40-6.
KEGG pathway bac00053
Class: Metabolism > Carbohydrate metabolism
